SRR22360833_bin.1 (ParkinsonLab/Chicken_microbiome): thiazole component of thiamine diphosphate biosynthesis I
Organism: an organism or community that the file does not name
3 reactions and 2 genes.

1. 1-Deoxy-D-xylulose-5-phosphate pyruvate-lyase (carboxylating) (rxn03909_c0), EC 2.2.1.7, 4.1.3.37
   H+ + Pyruvate + Glyceraldehyde3-phosphate -> CO2 + 1-deoxy-D-xylulose5-phosphate  (cytosol)
   Genes: k141_156321_1988_303
   KEGG R05636; MetaNetX MNXR97831

2. RXN-9787 (rxn25837_c0), EC 2.8.1.7
   L-Cysteine + a [ThiI sulfur-carrier protein]-L-cysteine -> L-Alanine + a ThiI persulfide  (cytosol)
   Genes: k141_202803_3070_1967

3. RXN-9788 (rxn25838_c0), EC 2.8.1.7
   2 Reducedferredoxin + a ThiI persulfide + Adenylated-ThiS-Proteins -> AMP + 2 Oxidizedferredoxin + a [ThiI sulfur-carrier protein]-L-cysteine + C-terminal Gly-NH-CH(2)-C(O)SH residue  (cytosol)
   Genes: k141_202803_3070_1967

Genes: k141_156321_1988_303, k141_202803_3070_1967